Histidine metabolism in Rubrobacter xylanophilus DSM 9941
Subsystem of KBase model GCF_000014185.1, a genome-scale metabolic model of Rubrobacter xylanophilus DSM 9941. It holds 14 reactions and 22 genes.
The model file names no subsystems; reactions are grouped by the subsystem or pathway that their identifiers have in BiGG, VMH, KEGG or MetaCyc, so a group may be only a fragment of its pathway.

reaction | equation | compartment | EC | gene rule | PMID
rxn02320_c0: 5-Amino-2-oxopentanoate:2-oxoglutarate aminotransferase | 2-Oxoglutarate + L-histidinol-phosphate <=> L-Glutamate + imidazole acetol-phosphate | cytosol | 2.6.1.9 | RXYL_RS03630 | -
rxn00789_c0: 1-(5-phospho-D-ribosyl)-ATP:diphosphate phospho-alpha-D-ribosyl-transferase | ATP + PRPP => PPi + H+ + Phosphoribosyl-ATP | cytosol | 2.4.2.17 | RXYL_RS05600 or RXYL_RS05595 | -
rxn02834_c0: Phosphoribosyl-ATP pyrophosphohydrolase | H2O + Phosphoribosyl-ATP => PPi + 2 H+ + Phosphoribosyl-AMP | cytosol | 3.6.1.31 | RXYL_RS10620 | -
rxn02835_c0: 1-(5-phospho-D-ribosyl)-AMP 1,6-hydrolase | H2O + Phosphoribosyl-AMP <=> phosphoribosylformiminoaicar-phosphate | cytosol | 3.5.4.19 | RXYL_RS10620 | -
rxn03175_c0: N-(5'-Phospho-D-ribosylformimino)-5-amino-1- (5''-phospho-D-ribosyl)-4-imidazolecarboxamide ketol-isomerase | H+ + phosphoribosylformiminoaicar-phosphate <=> phosphoribulosylformimino-AICAR-phosphate | cytosol | 5.3.1.16 | RXYL_RS05620 | -
rxn03135_c0: Imidazole-glycerol-3-phosphate synthase | L-Glutamine + phosphoribulosylformimino-AICAR-phosphate => L-Glutamate + 2 H+ + D-erythro-imidazol-glycerol-phosphate + AICAR | cytosol | 2.4.2.-, 4.1.3.-, 4.3.2.10 | RXYL_RS10625 and RXYL_RS05615 | -
rxn02473_c0: D-erythro-1-(Imidazol-4-yl)glycerol 3-phosphate hydro-lyase | D-erythro-imidazol-glycerol-phosphate => H2O + imidazole acetol-phosphate | cytosol | 4.2.1.19 | RXYL_RS05610 | -
rxn02160_c0: L-Histidinol-phosphate phosphohydrolase | H2O + L-histidinol-phosphate => Phosphate + L-Histidinol | cytosol | 3.1.3.15 | (RXYL_RS03470 and RXYL_RS11570) or (RXYL_RS03575 and RXYL_RS12825) | -
rxn02159_c0: L-Histidinol:NAD+ oxidoreductase | NAD + L-Histidinol <=> NADH + H+ + L-Histidinal | cytosol | 1.1.1.23 | RXYL_RS05605 | -
rxn00863_c0: L-Histidinal:NAD+ oxidoreductase | H2O + NAD + L-Histidinal => NADH + 2 H+ + L-Histidine | cytosol | 1.1.1.23 | RXYL_RS05605 | -
rxn00867_c0: L-histidine ammonia-lyase (urocanate-forming) | L-Histidine => NH3 + Urocanate | cytosol | 4.3.1.3 | RXYL_RS02865 | -
rxn02085_c0: 4,5-Dihydro-4-oxo-5-imidazolepropanoate hydro-lyase | H+ + 4-Imidazolone-5-propanoate <=> H2O + Urocanate | cytosol | 4.2.1.49 | RXYL_RS02895 | -
rxn01642_c0: 4-imidazolone-5-propanoate amidohydrolase | H2O + H+ + 4-Imidazolone-5-propanoate => N-Formimino-L-glutamate | cytosol | 3.5.2.7 | RXYL_RS02905 | -
rxn02853_c0: Imidazole acetaldehyde:NAD+ oxidoreductase | H2O + NAD + Imidazole acetaldehyde => NADH + 2 H+ + 4-Imidazoleacetate | cytosol | 1.2.1.3 | RXYL_RS11935 and RXYL_RS11330 and RXYL_RS03800 and RXYL_RS04550 and RXYL_RS14615 and RXYL_RS02740 | -

Genes: RXYL_RS03630, RXYL_RS02865, RXYL_RS05600, RXYL_RS05595, RXYL_RS03470, RXYL_RS11570, RXYL_RS03575, RXYL_RS12825, RXYL_RS05605, RXYL_RS10620, RXYL_RS05620, RXYL_RS02905, RXYL_RS10625, RXYL_RS05615, RXYL_RS11935, RXYL_RS11330, RXYL_RS03800, RXYL_RS04550, RXYL_RS14615, RXYL_RS02740, RXYL_RS02895, RXYL_RS05610